One subsystem of AGORA 1.03 Streptococcus agalactiae A909, a genome-scale metabolic model of Streptococcus agalactiae A909: 12 reactions and 1 gene.

1. Cobinamide adenyltransferase, EC 2.5.1.17
   ATP + Cobinamide + H+ <=> Adenosyl cobinamide + triphosphate(5-)  (cytosol)
   Genes: unknown gene

2. Adenosyl cobinamide kinase, EC 2.7.1.156
   Adenosyl cobinamide + ATP => Adenosyl cobinamide phosphate + ADP + H+  (cytosol)
   Genes: unknown gene

3. Adenosyl cobinamide phosphate guanyltransferase, EC 2.7.7.62
   Adenosyl cobinamide phosphate + GTP + H+ => Adenosine-GDP-cobinamide + Diphosphate  (cytosol)
   Genes: unknown gene

4. Adenosylcobalamin 5-phosphate synthase, EC 2.7.8.26
   Adenosine-GDP-cobinamide + N1-(alpha-D-ribosyl)-5,6-dimethylbenzimidazole => Adenosylcobalamin + GMP + H+  (cytosol)
   Genes: unknown gene

5. precorrin-8X methylmutase, EC 5.4.99.60
   cobalt-precorrin 8 <=> Cobyrinate  (cytosol)
   Genes: g.352.peg.685

6. Oxygen Independent coproporphyrinogen-III oxidase, EC 1.3.98.3, 1.3.99.22
   2 S-Adenosyl-L-methionine + Coproporphyrinogen III => 2 CO2 + 2 5-Deoxyadenosine + 2 L-methionine + Protoporphyrinogen IX  (cytosol)

7. protoporphyrinogen oxidase (anaerobic), EC 1.3.3.4
   3 Fumarate + Protoporphyrinogen IX => Protoporphyrin + 3 Succinate  (cytosol)

8. precorrin-8X methylmutase, EC 5.4.99.61
   H+ + Precorrin 8 => Hydrogenobyrinate  (cytosol)
   Genes: g.352.peg.685

9. alpha-ribazole 5-phosphate phosphatase, EC 3.1.3.73
   N1-(5-Phospho-alpha-D-ribosyl)-5,6-dimethylbenzimidazole + H2O => phosphate + N1-(alpha-D-ribosyl)-5,6-dimethylbenzimidazole  (cytosol)
   Genes: unknown gene

10. uroporphyrinogen methyltransferase, EC 2.1.1.107
   2 S-Adenosyl-L-methionine + Uroporphyrinogen III => 2 S-Adenosyl-L-homocysteine + dihydrosirohydrochlorin + H+  (cytosol)

11. sirohydrochlorin dehydrogenase (NAD), EC 1.3.1.76
   dihydrosirohydrochlorin + NAD+ => H+ + NADH + sirohydrochlorin  (cytosol)

12. sirohydrochlorin ferrochelatase, EC 4.99.1.4
   Fe2+ + sirohydrochlorin => 3 H+ + Siroheme  (cytosol)

Subsystem: Vitamin B12 metabolism